One subsystem of phaeogem Ectocarpus sp6 SP, a genome-scale metabolic model of Ectocarpus: 6 reactions and 9 genes.

- ATP + pyridoxine → H+ + ADP + pyridoxine 5'-phosphate in the cytosol. ATP:pyridoxal 5'-phosphotransferase, encoded by Ecto_sp6_S_contig29_8595_1.
- dioxygen + pyridoxine 5'-phosphate → hydrogen peroxide + pyridoxal 5'-phosphate in the cytosol. Pyridoxine 5-phosphate:oxygen oxidoreductase (deaminating), encoded by (Ecto_sp6_S_contig41_11983_1) or (Ecto_sp6_S_contig61_14929_1) or (Ecto_sp6_S_contig21_6628_1) or (Ecto_sp6_S_contig118_1876_1) or (Ecto_sp6_S_contig97_18730_1) or (Ecto_sp6_S_contig41_11983_1 and Ecto_sp6_S_contig61_14929_1) or (Ecto_sp6_S_contig66_15501_1).
- ATP + pyridoxamine → H+ + ADP + pyridoxamine 5'-phosphate in the cytosol. ATP:pyridoxal 5'-phosphotransferase, encoded by Ecto_sp6_S_contig29_8595_1.
- dioxygen + H2O + pyridoxamine 5'-phosphate → pyridoxal 5'-phosphate + ammonium + hydrogen peroxide in the cytosol. Pyridoxamine-5'-phosphate:oxygen oxidoreductase (deaminating), encoded by (Ecto_sp6_S_contig21_6628_1) or (Ecto_sp6_S_contig97_18730_1) or (Ecto_sp6_S_contig41_11983_1) or (Ecto_sp6_S_contig61_14929_1) or (Ecto_sp6_S_contig118_1876_1) or (Ecto_sp6_S_contig66_15501_1) or (Ecto_sp6_S_contig41_11983_1 and Ecto_sp6_S_contig61_14929_1).
- NADP+ + pyridoxine ⇌ H+ + NADPH + pyridoxal in the cytosol. Pyridoxine:NADP+ 4-oxidoreductase, encoded by (Ecto_sp6_S_contig14_3580_1) or (Ecto_sp6_S_contig9_18177_1).
- pyridoxal + ATP → pyridoxal 5'-phosphate + H+ + ADP in the cytosol. ATP:pyridoxal 5'-phosphotransferase, encoded by Ecto_sp6_S_contig29_8595_1.

Subsystem: pyridoxal 5'-phosphate salvage I